One subsystem of Model Exported from COBRA Toolbox (hongzhonglu/yeast_GEM_multi_omics_analysis), a genome-scale metabolic model of Saccharomyces cerevisiae S288C: 6 reactions and 2 genes.

- 2 hydrogen peroxide -> 2 H2O + oxygen in the cytoplasm. catalase, encoded by CTT1. KEGG ID curated (PR #220)
- formate + NAD -> carbon dioxide + NADH in the cytoplasm. formate dehydrogenase, encoded by FDH1.
- H2O + 2-phosphoglycolate -> phosphate + glycolate in the cytoplasm. 2-phosphoglycolate phosphohydrolase, no gene assigned.
- 3-oxalomalate(3-) <-> glyoxylate + oxaloacetate in the cytoplasm. 3-oxalomalate glyoxylate-lyase (oxaloacetate-forming), no gene assigned.
- coenzyme A + H+ + 2-hydroxyglutarate <-> glyoxylate + H2O + propionyl-CoA in the cytoplasm. seed:rxn00681, no gene assigned. metabolites observed in metabolomics data (PR #156) | model.S(400,3932) curated (PR #222) | model.S(601,3932) curated (PR #222) | model.S(610,3932) curated (PR #222)
- glyoxylate + H2O + propionyl-CoA -> coenzyme A + H+ + (2R,3S)-3-methylmalate in the cytoplasm. malate/beta-methylmalate synthase, no gene assigned. metabolites observed in metabolomics data (PR #156)

Subsystem: Glyoxylate and dicarboxylate metabolism